Cardiolipin Biosynthesis CL(18:1(11Z)/20:4(5Z,8Z,11Z,14Z)/22:5(7Z,10Z,13Z,16Z,19Z)/18:1(11Z)) (SMP0094218, PW095239)

Organism: Rattus norvegicus
Category: Metabolic

Summary:
Cardiolipin (CL) is an important component of the inner mitochondrial membrane where it constitutes about 20% of the total lipid composition. It is essential for the optimal function of numerous enzymes that are involved in mitochondrial energy metabolism (Wikipedia). Cardiolipin biosynthesis occurs mainly in the mitochondria, but there also exists an alternative synthesis route for CDP-diacylglycerol that takes place in the endoplasmic reticulum. This second route may supplement this pathway. All membrane-localized enzymes are coloured dark green in the image. First, dihydroxyacetone phosphate (or glycerone phosphate) from glycolysis is used by the cytosolic enzyme glycerol-3-phosphate dehydrogenase [NAD(+)] to synthesize sn-glycerol 3-phosphate. Second, the mitochondrial outer membrane enzyme glycerol-3-phosphate acyltransferase esterifies an acyl-group to the sn-1 position of sn-glycerol 3-phosphate to form 1-acyl-sn-glycerol 3-phosphate (lysophosphatidic acid or LPA). Third, the enzyme 1-acyl-sn-glycerol-3-phosphate acyltransferase converts LPA into phosphatidic acid (PA or 1,2-diacyl-sn-glycerol 3-phosphate) by esterifying an acyl-group to the sn-2 position of the glycerol backbone. PA is then transferred to the inner mitochondrial membrane to continue cardiolipin synthesis. Fourth, magnesium-dependent phosphatidate cytidylyltransferase catalyzes the conversion of PA into CDP-diacylglycerol. Fifth, CDP-diacylglycerol--glycerol-3-phosphate 3-phosphatidyltransferase synthesizes phosphatidylglycerophosphate (PGP). Sixth, phosphatidylglycerophosphatase and protein-tyrosine phosphatase dephosphorylates PGP to form phosphatidylglycerol (PG). Last, cardiolipin synthase catalyzes the synthesis of cardiolipin by transferring a phosphatidyl group from a second CDP-diacylglycerol to PG. It requires a divalent metal cation cofactor.

Steps:
1. NADH + Dihydroxyacetone phosphate + Hydrogen Ion => NAD + Glycerol 3-phosphate; catalyst: Glycerol-3-phosphate dehydrogenase [NAD(+)], cytoplasmic (Gpd1l)
2. Glycerol 3-phosphate + cis-Vaccenoyl-CoA => Coenzyme A + LPA(18:1(11Z)/0:0); catalyst: Glycerol-3-phosphate acyltransferase 2, mitochondrial (Gpat2)
3. Arachidonyl-CoA + LPA(18:1(11Z)/0:0) => Coenzyme A + PA(18:1(11Z)/20:4(5Z,8Z,11Z,14Z)); catalyst: 1-acylglycerol-3-phosphate O-acyltransferase 1
4. Transport: PA(18:1(11Z)/20:4(5Z,8Z,11Z,14Z)) [Mitochondrial Outer Membrane] => PA(18:1(11Z)/20:4(5Z,8Z,11Z,14Z)) [Mitochondrial Inner Membrane]
5. Cytidine triphosphate + PA(18:1(11Z)/20:4(5Z,8Z,11Z,14Z)) => CDP-DG(18:1(11Z)/20:4(5Z,8Z,11Z,14Z)) + Pyrophosphate; catalyst: Phosphatidate cytidylyltransferase (Cds2); EC 2.7.7.41
6. CDP-DG(18:1(11Z)/20:4(5Z,8Z,11Z,14Z)) + Glycerol 3-phosphate => Cytidine monophosphate + PGP(18:1(11Z)/20:4(5Z,8Z,11Z,14Z)); catalyst: CDP-diacylglycerol--glycerol-3-phosphate 3-phosphatidyltransferase (Pgs1); EC 2.7.8.5
7. Water + PGP(18:1(11Z)/20:4(5Z,8Z,11Z,14Z)) => PG(18:1(11Z)/20:4(5Z,8Z,11Z,14Z)) + Phosphate; catalyst: Phosphatidylglycerophosphatase and protein-tyrosine phosphatase 1 (Ptpmt1)
8. CDP-DG(22:5(7Z,10Z,13Z,16Z,19Z)/18:1(11Z)) + PG(18:1(11Z)/20:4(5Z,8Z,11Z,14Z)) => Cytidine monophosphate + CL(18:1(11Z)/20:4(5Z,8Z,11Z,14Z)/22:5(7Z,10Z,13Z,16Z,19Z)/18:1(11Z)); catalyst: Cardiolipin synthase (CMP-forming) (Crls1)

Linked pathways:
Glycolysis via Dihydroxyacetone phosphate

Proteins:
Phosphatidate cytidylyltransferase (Cds2, G3V8W2); Phosphatidylglycerophosphatase and protein-tyrosine phosphatase 1 (Ptpmt1, G3V7B6); CDP-diacylglycerol--glycerol-3-phosphate 3-phosphatidyltransferase (Pgs1, D4A5W8); Cardiolipin synthase (CMP-forming) (Crls1, Q5U2V5); Glycerol-3-phosphate dehydrogenase [NAD(+)] (Gpd1l, D3ZAP9); Glycerol-3-phosphate acyltransferase 2, mitochondrial (Gpat2, D3ZI76); 1-acylglycerol-3-phosphate O-acyltransferase 1

Metabolites:
Arachidonyl-CoA; CDP-DG(18:1(11Z)/20:4(5Z,8Z,11Z,14Z)); CDP-DG(22:5(7Z,10Z,13Z,16Z,19Z)/18:1(11Z)); CL(18:1(11Z)/20:4(5Z,8Z,11Z,14Z)/22:5(7Z,10Z,13Z,16Z,19Z)/18:1(11Z)); Coenzyme A; Cytidine monophosphate; Cytidine triphosphate; Dihydroxyacetone phosphate; Glycerol 3-phosphate; Hydrogen Ion; LPA(18:1(11Z)/0:0); NAD; NADH; PA(18:1(11Z)/20:4(5Z,8Z,11Z,14Z)); PG(18:1(11Z)/20:4(5Z,8Z,11Z,14Z)); PGP(18:1(11Z)/20:4(5Z,8Z,11Z,14Z)); Phosphate; Pyrophosphate; Water; cis-Vaccenoyl-CoA